# Inositol phosphate metabolism - Caulobacter sp. FWC26
KEGG pathway cauf00562
Organism: Caulobacter sp. FWC26 (Prokaryotes > Bacteria > Alphaproteobacteria > Caulobacter)
Projected from a reference pathway through KEGG orthologs, so not all of it need apply to this organism.
Only part of this genome's gene assignments is listed here.
Class: Metabolism > Carbohydrate metabolism

## Reactions
* 1D-myo-Inositol 3-phosphate => myo-Inositol. 1D-myo-Inositol 3-phosphate + H2O <=> myo-Inositol + Orthophosphate (R01187, EC 3.1.3.25). Catalysed by myo-inositol-1(or 4)-monophosphatase: CSW63_20065, CSW63_21020.
* 1-Phosphatidyl-D-myo-inositol => Inositol 1-phosphate. 1-Phosphatidyl-D-myo-inositol + H2O <=> Inositol 1-phosphate + 1,2-Diacyl-sn-glycerol (R03332, EC 3.1.4.3). Catalysed by phospholipase C: CSW63_06295, CSW63_06500.
* Inositol 1-phosphate => myo-Inositol. Inositol 1-phosphate + H2O <=> myo-Inositol + Orthophosphate (R01185, EC 3.1.3.25). Catalysed by myo-inositol-1(or 4)-monophosphatase: CSW63_20065, CSW63_21020.
* 3-Oxopropanoate => Acetyl-CoA. 3-Oxopropanoate + CoA + NAD+ <=> Acetyl-CoA + CO2 + NADH + H+ (R00705, EC 1.2.1.18, 1.2.1.27). Catalysed by malonate-semialdehyde dehydrogenase (acetylating) / methylmalonate-semialdehyde dehydrogenase: mmsA (CSW63_16295).
* 3-Oxopropanoate => Acetyl-CoA. 3-Oxopropanoate + CoA + NADP+ <=> Acetyl-CoA + CO2 + NADPH + H+ (R00706, EC 1.2.1.18). Catalysed by malonate-semialdehyde dehydrogenase (acetylating) / methylmalonate-semialdehyde dehydrogenase: mmsA.
* Glycerone phosphate => D-Glyceraldehyde 3-phosphate. D-Glyceraldehyde 3-phosphate <=> Glycerone phosphate (R01015, EC 5.3.1.1). Catalysed by triosephosphate isomerase (TIM): CSW63_12510.
* myo-Inositol 4-phosphate => myo-Inositol. myo-Inositol 4-phosphate + H2O <=> myo-Inositol + Orthophosphate (R01186, EC 3.1.3.25). Catalysed by myo-inositol-1(or 4)-monophosphatase: CSW63_20065, CSW63_21020.
* Phytic acid => D-myo-Inositol 1,2,4,5,6-pentakisphosphate. Phytic acid + H2O <=> D-myo-Inositol 1,2,4,5,6-pentakisphosphate + Orthophosphate (R03371, EC 3.1.3.8). Catalysed by 3-phytase: CSW63_08855.
* Phytic acid => Inositol 1,2,3,5,6-pentakisphosphate. Phytic acid + H2O <=> Inositol 1,2,3,5,6-pentakisphosphate + Orthophosphate (R03372, EC 3.1.3.26). Catalysed by 4-phytase / acid phosphatase: CSW63_14990.
